Methane metabolism in Bifidobacterium breve DPC 6330
Subsystem of AGORA2 Bifidobacterium breve DPC 6330, a genome-scale metabolic model of Bifidobacterium breve DPC 6330, version 2.01. It holds 3 reactions and 2 genes.

- D-arabino-6-Phospho-hex-3-ulose <-> D-Fructose 6-phosphate in the cytosol. 6-phospho-3-hexuloisomerase (EC 5.3.1.27), encoded by ISE_RS0101390. MetaNetX MNXR85335.
- alpha,beta-Dihydroxyethyl-ThDP + formaldehyde <-> glycerone + H+ + Thiamine diphosphate in the cytosol. alpha,beta-Dihydroxyethyl-TPP:formaldehyde glycolaldehydetransferase, encoded by WP_019727898.1.
- formaldehyde + D-xylulose 5-phosphate(2-) <-> glycerone + Glyceraldehyde 3-phosphate in the cytosol. D-Xylulose-5-phosphate:formaldehyde glycolaldehydetransferase, encoded by WP_019727898.1.

Genes: ISE_RS0101390, WP_019727898.1